Transport in an organism or community that the file does not name
Subsystem of Afipia (asaldivar93/cobra), a genome-scale metabolic model of an organism or community that the file does not name. It holds 124 reactions and 275 genes.
The model file names no subsystems; reactions are grouped by the subsystem or pathway that their identifiers have in BiGG, VMH, KEGG or MetaCyc, so a group may be only a fragment of its pathway.

reaction | equation | compartment | EC | gene rule | PMID
_RXN_9558 | NADH [cytosol] + H+ [cytosol] + a ( 2-trans-11-cis)-octadeca-2,11-dienoyl-[acyl-carrier protein] [cytosol] <-> Cis-octadec-11-enoyl-[acyl-carrier protein] (n-C18:1) [periplasm] + NAD+ [cytosol] | several | - | EG11528 | -
_RXN_16650 | C6 [cytosol] <-> CPD-17927 [periplasm] + Di trans poly cis Undecaprenyl diphosphate [periplasm] | several | - | EG10748 or EG10605 or G7322 or G7668 | -
_1852_RXN | Ubiquinone [intramembrane] + 2 Hydroxidodioxidosulfidosulfate(1-) [cytosol] -> Tetrathionate [cytosol] + Ubiquinol [intramembrane] | several | - | G-9553 or G-9552 | -
_DIHYDROOROTATE_DEHYDROGENASE_RXN | (S)-Dihydroorotate [cytosol] + Ubiquinone [intramembrane] <-> Ubiquinol [intramembrane] + Orotate [cytosol] | several | - | EG10807 or AT5G23300 | -
_L_LACTDEHYDROGFMN_RXN | L-Lactate [cytosol] + Ubiquinone [intramembrane] -> Ubiquinol [intramembrane] + Pyruvate [cytosol] | several | - | EG11963 | -
_EX_PYRUVATE | PYRUVATE [extracellular] <-> Pyruvate [cytosol] | several | - | - | -
_RXN_20917 | D-Lactate [cytosol] + Ubiquinone [intramembrane] -> Ubiquinol [intramembrane] + Pyruvate [cytosol] | several | - | - | -
_RXN0_6373 | D-Glucose [cytosol] + Ubiquinone [intramembrane] <-> Ubiquinol [intramembrane] + D Glucono 1 5 lactone [cytosol] | several | - | EG10369 | -
_RXN_19739 | 3'-phosphoadenosine 5'-{3-[(3R)-4-({3-[(2-{[(2E)-4-carboxybut-2-enoyl]sulfanyl}ethyl)amino]-3-oxopropyl}amino)-3-hydroxy-2,2-dimethyl-4-oxobutyl] dihydrogen diphosphate} [cytosol] + H+ [cytosol] + Sodium [cytosol] -> CO2 [cytosol] + Crotonoyl-CoA [cytosol] + Sodium [periplasm] | several | - | G-637 or G-636 or G-635 or G-634 | -
_NADH_DEHYDROG_A_RXN | Ubiquinone [intramembrane] + NADH [cytosol] + 5 H+ [cytosol] <-> NAD+ [cytosol] + Ubiquinol [intramembrane] + 4 H+ [periplasm] | several | - | AT4G20150 or AT2G31490 or AT2G27730 or AT2G42310 or AT3G57785 or AT5G63510 or AT3G48680 or AT1G47260 or AT5G66510 or AT3G47930 or ATMG00516 or ATMG01120 or ATMG00665 or ATMG00513 or ATMG00060 or ATMG00510 or AT1G49140 or ATMG00070 or AT5G52840 or AT3G08610 or AT2G47690 or AT4G16450 or AT2G02050 or AT3G12260 or AT3G03100 or AT2G33220 or AT5G67590 or AT5G11770 or AT1G79010 or AT4G02580 or AT2G20360 or AT5G08530 or AT5G37510 or SYNPCC7942_1743 or SYNPCC7942_1344 or SYNPCC7942_1182 or SYNPCC7942_1181 or SYNPCC7942_1982 or SYNPCC7942_2234 or SYNPCC7942_0413 or SYNPCC7942_1345 or SYNPCC7942_1346 or SYNPCC7942_1180 or SYNPCC7942_1415 or SYNPCC7942_1343 or SYNPCC7942_1976 or SYNPCC7942_1977 or SYNPCC7942_2092 or SYNPCC7942_2091 or SYNPCC7942_2093 or SYNPCC7942_2094 or HS08459 or HS11253 or HS09641 or HS03332 or HS03864 or HS07258 or HS09799 or HS09048 or G66-32694 or HS08339 or HS00422 or HS00036 or HS00035 or HS00034 or HS00033 or HS00032 or HS00031 or HS00030 or HS00112 or HS05364 or HS03370 or HS16402 or HS05385 or HS06589 or HS04297 or HS09632 or HS00037 or HS05206 or G66-33023 or HS10204 or HS05539 or HS04875 or HS14193 or HS06786 or HS07466 or HS09335 or HS01908 or HS09208 or HS06175 or HS00843 or HS04271 or HS01679 or HS09306 or HS03223 or HS07729 or EG12083 or EG12084 or EG12086 or EG11774 or EG12087 or EG12089 or EG12093 or EG11773 or EG12092 or EG12091 or EG12090 or EG12088 or EG12082 | -
_RXN66_550 | Ubiquinone [intramembrane] + ETF-Reduced [cytosol] <-> Ubiquinol [intramembrane] + ETF-Oxidized [cytosol] + H+ [cytosol] | several | - | HS10326 | -
_ATP_cy_syn | ADP [cytosol] + Phosphate [cytosol] + 4 H+ [periplasm] -> ATP [cytosol] + H2O [cytosol] + 3 H+ [cytosol] | several | - | - | -
_EX_CH4 | Methane [extracellular] <-> Methane [periplasm] | several | - | - | -
_RXN_12219 | Methane [periplasm] + Ubiquinol [intramembrane] + O2 [cytosol] -> Ubiquinone [intramembrane] + Methanol [periplasm] + H2O [periplasm] | several | - | G-2941 or G-2943 or G-2945 | -
_RXN_2861 | 2 Cytochromes-C-Oxidized [periplasm] + Methanol [periplasm] -> 2 a reduced c-type cytochrome [periplasm] + Formaldehyde [cytosol] + 2 H+ [cytosol] | several | - | G-2982 or G-2981 or G-2984 or G-2983 or G-2988 or G-2987 | -
_NICOTINATE_DEHYDROGENASE_RXN | Nicotinate [cytosol] + 2 Cytochromes-C-Oxidized [periplasm] + H2O [cytosol] <-> 6-Hydroxynicotinate [cytosol] + 2 H+ [cytosol] + 2 a reduced c-type cytochrome [periplasm] | several | - | G1G01-4212 or G1G01-4213 | -
_CYTOCHROME_C_OXIDASE_RXN | 8 H+ [cytosol] + O2 [cytosol] + 4 a reduced c-type cytochrome [periplasm] -> 4 H+ [periplasm] + 2 H2O [cytosol] + 4 Cytochromes-C-Oxidized [periplasm] | several | - | G-80517 or G-80518 or G-80513 or G-80514 or G-80515 or G-80516 or AT4G37830 or AT2G47380 or AT3G15640 or AT1G80230 or ATMG00730 or ATMG00160 or ATMG01360 or Q0045 or Q0250 or Q0275 or YGL187C or YNL052W or YHR051W or YMR256C or YLR395C or YDL067C or YLR038C or YGL191W or BSU14920 or BSU14910 or BSU14900 or BSU14890 or HS00026 or HS00027 or HS00028 or HS05494 or HS11312 or HS06090 or HS03462 or HS05010 or HS09158 or HS03606 or HS05498 or HS05077 or HS11040 or HS08711 or G-12464 or G-12465 or G-12466 | -
_SULFITE_DEHYDROGENASE_RXN | 2 Cytochromes-C-Oxidized [periplasm] + Sulfite [cytosol] + H2O [cytosol] -> 2 a reduced c-type cytochrome [periplasm] + 2 H+ [cytosol] + Sulfate [cytosol] | several | - | G-9518 or G-9517 | -
_HAONITRO_RXN | Hydroxylamine [cytosol] + H2O [cytosol] + 4 Cytochromes-C-Oxidized [periplasm] -> 4 a reduced c-type cytochrome [periplasm] + 5 H+ [cytosol] + Nitrite [cytosol] | several | - | G-17991 or G-3842 or G-3841 or G-15259 or G-15258 or G-2864 | -
_TRANS_RXN0_239 | Nitrate [periplasm] + Nitrite [cytosol] <-> Nitrate [cytosol] + Nitrite [periplasm] | several | - | EG10642 or EG12153 | -
_RXN_11236 | Nitrate [cytosol] + Ubiquinol [intramembrane] -> Ubiquinone [intramembrane] + Nitrite [cytosol] + H2O [cytosol] | several | - | G-252 or G-251 or G-10240 | - Closed in the default model.
_11022_RXN | 2 Cytochromes-C-Oxidized [periplasm] + Ubiquinol [intramembrane] -> Ubiquinone [intramembrane] + 2 a reduced c-type cytochrome [periplasm] + 4 H+ [periplasm] | several | - | GQT-5779 or GQT-5777 or GQT-5778 or GQT-5776 or AT3G02090 or AT1G51980 or AT5G13430 or AT3G27240 or ATMG00220 or G-15262 or G3O-31243 or HS00029 or HS11349 or HS09867 or HS00277 or HS06753 or HS10708 or HS08128 or HS09077 or HS15855 or HS05111 | -
_EX_METOH | Methanol [extracellular] <-> Methanol [periplasm] | several | - | - | -
_EX_METOH_1 | Methanol [periplasm] <-> Methanol [cytosol] | several | - | - | -
_METHANE_MONOOXYGENASE_RXN | Methane [periplasm] + NADH [cytosol] + O2 [cytosol] + H+ [cytosol] -> Methanol [cytosol] + NAD+ [cytosol] + H2O [cytosol] | several | - | G-2923 or G-2922 or G-2921 or G-2924 or G-2925 or G-2926 or G-2932 or G-2931 or G-2930 or G-2929 or G-2928 or G-2927 | - Closed in the default model.
_EX_O2 | O2 [extracellular] <-> O2 [cytosol] | several | - | - | -
_EX_NO3_1 | Nitrate [extracellular] <-> Nitrate [periplasm] | several | - | - | -
_EX_NO3 | Nitrate [periplasm] + ATP [cytosol] + H2O [cytosol] -> Nitrate [cytosol] + ADP [cytosol] + Phosphate [cytosol] + H+ [cytosol] | several | - | - | -
_EX_Pi | H+ [periplasm] + Phosphate [extracellular] -> H+ [cytosol] + Phosphate [cytosol] | several | - | - | -
_EX_FE_2 | Fe2+ [extracellular] + H+ [periplasm] -> Fe2+ [cytosol] + H+ [cytosol] | several | - | - | -
_EX_NA_ | Sodium [extracellular] + H+ [periplasm] -> Sodium [cytosol] + H+ [cytosol] | several | - | - | -
_EX_MG_2 | Magnesium [extracellular] + H+ [periplasm] -> Magnesium [cytosol] + H+ [cytosol] | several | - | - | -
_EX_CO_2 | Co2+ [extracellular] + H+ [periplasm] -> Co2+ [cytosol] + H+ [cytosol] | several | - | - | -
_EX_CL_ | Chloride [extracellular] + H+ [periplasm] -> Chloride [cytosol] + H+ [cytosol] | several | - | - | -
_EX_SO4 | Sulfate [extracellular] + ATP [cytosol] + H2O [cytosol] -> Sulfate [cytosol] + ADP [cytosol] + Phosphate [cytosol] + H+ [cytosol] | several | - | - | -
_DALA | D-Alanine [periplasm] <-> D-Alanine [cytosol] | several | - | - | -
_starch | cyclodextrin [extracellular] <-> cyclodextrin [cytosol] | several | - | - | -
_TRANS_RXN0_226 | H+ [periplasm] + N-(N-acetyl-4-O-(2-(acetylamino)-2-deoxy-beta-D-glucopyranosyl)-1,6-anhydro-beta-muramoyl)-L-alanyl-D-gamma-glutamyl-(6R)-6-carboxy-L-lysyl-D-alanine [periplasm] <-> H+ [cytosol] + N-(N-acetyl-4-O-(2-(acetylamino)-2-deoxy-beta-D-glucopyranosyl)-1,6-anhydro-beta-muramoyl)-L-alanyl-D-gamma-glutamyl-(6R)-6-carboxy-L-lysyl-D-alanine [cytosol] | several | - | EG12183 | -
_TRANS_RXN_161 | Hpr-pi-phospho-L-histidines [cytosol] + Galactitol [periplasm] -> Galactitol 1-phosphate [cytosol] + Hpr-Histidine [cytosol] | several | - | EG12414 or EG12415 or EG12416 | -
_RXN_18028 | Teichoic-P-Gro-Glc [cytosol] + ATP [cytosol] + H2O [cytosol] -> Teichoic-P-Gro-Glc [periplasm] + ADP [cytosol] + Phosphate [cytosol] + H+ [cytosol] | several | - | BSU35710 or BSU35700 | -
_63216_RXN | 1-Phosphatidyl-2-O-D-Ala-Glycerol [periplasm] + Teichoic-P-Gro-Glc [periplasm] <-> 4-O-[{2-D-alanyl-(2R)-glycerophospho}n-((2R)-glycerylphospho)]-N-acetyl-beta-D-mannosaminyl-(1->4)-N-acetyl-alpha-D-glucosaminyl-diphospho-ditrans,octacis-undecaprenol [periplasm] + 1,2-diacyl-sn-glycero-3-phospho-(1'-sn-glycerol) [cytosol] | several | - | BSU38510 | -
_TEICHOICSYN8_RXN | C6 [cytosol] + 4-O-[{2-D-alanyl-(2R)-glycerophospho}n-((2R)-glycerylphospho)]-N-acetyl-beta-D-mannosaminyl-(1->4)-N-acetyl-alpha-D-glucosaminyl-diphospho-ditrans,octacis-undecaprenol [periplasm] + H2O [periplasm] -> (2Z,6Z,10Z,14Z,18Z,22Z,26Z,30Z,34E,38E)-3,7,11,15,19,23,27,31,35,39,43-undecamethyltetratetraconta-2,6,10,14,18,22,26,30,34,38,42-undecaen-1-yl phosphate [cytosol] + Gro-P-Teichoic-peptidoglycan [periplasm] + 2 H+ [periplasm] + Di trans poly cis Undecaprenyl diphosphate [periplasm] | several | - | BSU35840 or BSU35650 or BSU35520 | -
_RXN_18013 | D-Ala-DltC [cytosol] + 1,2-diacyl-sn-glycero-3-phospho-(1'-sn-glycerol) [cytosol] -> 1-Phosphatidyl-2-O-D-Ala-Glycerol [periplasm] + D-alanine-carrier-protein [cytosol] | several | - | G-44675 or BSU38530 or G-44692 or G-44722 | -
_RXN1G_474 | ATP [cytosol] + CPD1G-1354 [cytosol] + H2O [cytosol] -> ADP [cytosol] + CPD1G-1354 [periplasm] + Phosphate [cytosol] + H+ [cytosol] | several | - | G185E-5445 | -
_RXN1G_473 | ATP [cytosol] + CPD1G-1353 [cytosol] + H2O [cytosol] -> ADP [cytosol] + CPD1G-1353 [periplasm] + Phosphate [cytosol] + H+ [cytosol] | several | - | G185E-5445 | -
_RXN1G_472 | ATP [cytosol] + CPD1G-1346 [cytosol] + H2O [cytosol] -> ADP [cytosol] + CPD1G-1346 [periplasm] + Phosphate [cytosol] + H+ [cytosol] | several | - | G185E-5445 | -
_RXN1G_470 | ATP [cytosol] + CPD1G-1345 [cytosol] + H2O [cytosol] -> ADP [cytosol] + CPD1G-1345 [periplasm] + Phosphate [cytosol] + H+ [cytosol] | several | - | G185E-5445 | -
_RXN1G_137 | ATP [cytosol] + CPD1G-1344 [cytosol] + H2O [cytosol] -> ADP [cytosol] + CPD1G-1344 [periplasm] + Phosphate [cytosol] + H+ [cytosol] | several | - | G185E-5445 | -
_EX_L_ALPHA_ALANINE | L-ALPHA-ALANINE [extracellular] <-> L-Alanine [cytosol] | several | - | - | -
_EX_ARG | ARG [extracellular] <-> L-Arginine [cytosol] | several | - | - | -
_EX_ASN | ASN [extracellular] <-> L-Asparagine [cytosol] | several | - | - | -
_EX_L_ASPARTATE | L-ASPARTATE [extracellular] <-> 1-deoxy-1-(N6-lysino)-D-fructose [cytosol] | several | - | - | -
_EX_CYS | CYS [extracellular] <-> L-Cysteine [cytosol] | several | - | - | -
_EX_GLT | GLT [extracellular] <-> L-Glutamate [cytosol] | several | - | - | -
_EX_GLN | GLN [extracellular] <-> L-Glutamine [cytosol] | several | - | - | -
_EX_HIS | HIS [extracellular] <-> L-Histidine [cytosol] | several | - | - | -
_EX_GLY | GLY [extracellular] <-> Glycine [cytosol] | several | - | - | -
_GLY | Glycine [cytosol] <-> Glycine [periplasm] | several | - | - | -
_EX_ILE | ILE [extracellular] <-> L-Isoleucine [cytosol] | several | - | - | -
_EX_LEU | LEU [extracellular] <-> L-Leucine [cytosol] | several | - | - | -
_EX_LYS | LYS [extracellular] <-> L-Lysine [cytosol] | several | - | - | -
_EX_PHE | PHE [extracellular] <-> L-Phenylalanine [cytosol] | several | - | - | -
_EX_PRO | PRO [extracellular] <-> L-Proline [cytosol] | several | - | - | -
_EX_SER | SER [extracellular] <-> L-Serine [cytosol] | several | - | - | -
_EX_THR | THR [extracellular] <-> L-Threonine [cytosol] | several | - | - | -
_EX_TRP | TRP [extracellular] <-> L-Tryptophan [cytosol] | several | - | - | -
_EX_TYR | TYR [extracellular] <-> L-Tyrosine [cytosol] | several | - | - | -
_EX_VAL | VAL [extracellular] <-> L-Valine [cytosol] | several | - | - | -
_EX_RIBOSE_5P | RIBOSE-5P [extracellular] <-> D-Ribose 5-phosphate [cytosol] | several | - | - | -
_EX_FRUCTOSE_16_DIPHOSPHATE | FRUCTOSE-16-DIPHOSPHATE [extracellular] <-> 1,6-di-O-phosphono-beta-D-fructofuranose [cytosol] | several | - | - | -
_EX_FRUCTOSE_6P | FRUCTOSE-6P [extracellular] <-> Beta-D-Fructose 6-phosphate [cytosol] | several | - | - | -
_EX_GAP | GAP [extracellular] <-> Glyceraldehyde 3-phosphate [cytosol] | several | - | - | -
_EX_CPD_2961 | CPD-2961 [extracellular] <-> 6-Phospho-D-gluconate [cytosol] | several | - | - | -
_EX_2_KETO_3_DEOXY_6_P_GLUCONATE | 2-KETO-3-DEOXY-6-P-GLUCONATE [extracellular] <-> 2-Dehydro-3-deoxy-D-gluconate 6-phosphate [cytosol] | several | - | - | -
_EX_G3P | G3P [extracellular] <-> 3-Phospho-D-glycerate [cytosol] | several | - | - | -
_EX_PHOSPHO_ENOL_PYRUVATE | PHOSPHO-ENOL-PYRUVATE [extracellular] <-> Phosphoenolpyruvate [cytosol] | several | - | - | -
_EX_ACETYL_COA | ACETYL-COA [extracellular] <-> Acetyl-CoA [cytosol] | several | - | - | -
_EX_SUC | SUC [extracellular] <-> Succinate [cytosol] | several | - | - | -
_R601_RXN | Fumarate [cytosol] + Menaquinol [intramembrane] <-> Menaquinone [intramembrane] + Succinate [cytosol] | several | - | EG10330 or EG10331 or EG10332 or EG10333 or HP0193 or HP0192 or HP0191 | -
_RXNI_3 | L-Malate [cytosol] + Menaquinone [intramembrane] -> Menaquinol [intramembrane] + Oxaloacetate [cytosol] | several | - | HP0086 | -
_EX_Menaquinols | Menaquinols [extracellular] <-> Menaquinol [intramembrane] | several | - | - | -
_RXN0_6259 | 3 Menaquinone [intramembrane] + Protoporphyrinogen IX [cytosol] -> Protoporphyrin [cytosol] + 3 Menaquinol [intramembrane] | several | - | EG11485 | -
_SUCCINATE_DEHYDROGENASE_UBIQUINONE_RXN | Succinate [cytosol] + Ubiquinone [intramembrane] -> Ubiquinol [intramembrane] + Fumarate [cytosol] | several | - | EG10934 or EG10933 or EG10932 or EG10931 or YDR178W or YKL141W or YKL148C or YLL041C or HS04095 or HS01106 or HS07690 or HS07014 or AT5G66760 or AT5G40650 or AT5G09600 or AT4G32210 or AT2G46505 or AT1G47420 or AT1G08480 or AT5G62575 or AT3G47833 or AT2G46390 | -
_EX_FUM | FUM [extracellular] <-> Fumarate [cytosol] | several | - | - | -
_EX_MAL | MAL [extracellular] <-> L-Malate [cytosol] | several | - | - | -
_MALATE_DEHYDROGENASE_ACCEPTOR_RXN | L-Malate [cytosol] + Ubiquinone [intramembrane] -> Ubiquinol [intramembrane] + Oxaloacetate [cytosol] | several | - | EG12069 | -
_EX_CIT | CIT [extracellular] <-> Citrate [cytosol] | several | - | - | -
_EX_GLYCERATE | GLYCERATE [extracellular] <-> (R)-Glycerate [cytosol] | several | - | - | -
_EX_PPI | PPI [extracellular] <-> Diphosphate [cytosol] | several | - | - | -
_EX_THIAMINE_PYROPHOSPHATE | THIAMINE-PYROPHOSPHATE [extracellular] <-> Thiamine diphosphate [cytosol] | several | - | - | -
_EX_RIBOFLAVIN | RIBOFLAVIN [extracellular] <-> Riboflavin [cytosol] | several | - | - | -
_EX_ADENOSYLCOBALAMIN | ADENOSYLCOBALAMIN [extracellular] <-> Adenosylcobalamin [cytosol] | several | - | - | -
_EX_Ubiquinols | Ubiquinols [extracellular] <-> Ubiquinol [intramembrane] | several | - | - | -
_EX_CO_A | CO-A [extracellular] <-> CoA [cytosol] | several | - | - | -
_EX_FMN | FMN [extracellular] <-> FMN [cytosol] | several | - | - | -
_EX_10_FORMYL_THF | 10-FORMYL-THF [extracellular] <-> 10-Formyltetrahydrofolate [cytosol] | several | - | - | -
_EX_FAD | FAD [extracellular] <-> FAD [cytosol] | several | - | - | -
_EX_GLUTATHIONE | GLUTATHIONE [extracellular] <-> Reduced glutathione [cytosol] | several | - | - | -
_EX_2_OCTAPRENYLPHENOL | 2-OCTAPRENYLPHENOL [extracellular] <-> 2-Octaprenylphenol [cytosol] | several | - | - | -
_EX_METHYLENE_THF | METHYLENE-THF [extracellular] <-> 5,10-Methylenetetrahydrofolate [cytosol] | several | - | - | -
_EX_PYRIDOXAL_PHOSPHATE | PYRIDOXAL_PHOSPHATE [extracellular] <-> Pyridoxal 5'-phosphate [cytosol] | several | - | - | -
_EX_S_ADENOSYLMETHIONINE | S-ADENOSYLMETHIONINE [extracellular] <-> (S)-S-adenosyl-L-methionine [cytosol] | several | - | - | -
_ADOMET_DMK_METHYLTRANSFER_RXN | 2-Demethylmenaquinol 8 [cytosol] + (S)-S-adenosyl-L-methionine [cytosol] -> S-Adenosyl-L-homocysteine [cytosol] + H+ [cytosol] + Menaquinol [intramembrane] | several | - | EG11473 | -
_DHHB_MELTRANSFER_RXN | 2-Octaprenyl-3-methyl-5-hydroxy-6-methoxy-1,4-benzoquinol [cytosol] + (S)-S-adenosyl-L-methionine [cytosol] -> S-Adenosyl-L-homocysteine [cytosol] + Ubiquinol [intramembrane] + H+ [cytosol] | several | - | - | -
_EX_THF | THF [extracellular] <-> 5,6,7,8-Tetrahydrofolate [cytosol] | several | - | - | -
_EX_PROTOHEME | PROTOHEME [extracellular] <-> Protoheme [cytosol] | several | - | - | -
_EX_GDP_MANNOSE | GDP-MANNOSE [extracellular] <-> GDP-D-mannose [cytosol] | several | - | - | -
_EX_Glycogens | Glycogens [extracellular] <-> Glycogen [cytosol] | several | - | - | -
_EX_SUCROSE | SUCROSE [extracellular] <-> Sucrose [cytosol] | several | - | - | -
_EX_HYDROGEN_MOLECULE | HYDROGEN-MOLECULE [extracellular] <-> H2 [cytosol] | several | - | - | -
_EX_ETOH | ETOH [extracellular] <-> Ethanol [cytosol] | several | - | - | -
_EX_PROPIONATE | PROPIONATE [extracellular] <-> CH3-CH2-COO(-) [cytosol] | several | - | - | -
_EX_PROPANE_1_2_DIOL | PROPANE-1-2-DIOL [extracellular] <-> (S)-Propane-1,2-diol [cytosol] | several | - | - | -
_EX_CPD_10353 | CPD-10353 [extracellular] <-> R Acetoin [cytosol] | several | - | - | -
_EX_BUTANEDIOL | BUTANEDIOL [extracellular] <-> (2R,3R)-butane-2,3-diol [cytosol] | several | - | - | -
_EX_BUTANOL | BUTANOL [extracellular] <-> 1-Butanol [cytosol] | several | - | - | -
_EX_ACETONE | ACETONE [extracellular] <-> Acetone [cytosol] | several | - | - | -
_EX_FORMATE | FORMATE [extracellular] <-> Formate [cytosol] | several | - | - | -
_EX_CARBON_DIOXIDE | CARBON-DIOXIDE [extracellular] <-> CO2 [cytosol] | several | - | - | -
_EX_ACET | ACET [extracellular] <-> Acetate [cytosol] | several | - | - | -
_EX_BUTYRIC_ACID | BUTYRIC_ACID [extracellular] <-> 1-butanoate [cytosol] | several | - | - | -
_EX_CARBON_MONOXIDE | CARBON-MONOXIDE [extracellular] <-> Carbon monoxide [cytosol] | several | - | - | -
_EX_PUTRESCINE | PUTRESCINE [extracellular] <-> Putrescine [cytosol] | several | - | - | -
_EX_Poly_Hydroxybutyrate | Poly-Hydroxybutyrate [extracellular] <-> PHB [cytosol] | several | - | - | -

Genes: EG11528, EG10748, EG10605, G7322, G7668, BSU38510, G-2941, G-2943, G-2945, G-2982, G-2981, G-2984, G-2983, G-2988, G-2987, G-9518, G-9517, G1G01-4212, G1G01-4213, G-9553, G-9552, HP0086, BSU35840, BSU35650, BSU35520, EG11473, G-2923, G-2922, G-2921, G-2924, G-2925, G-2926, G-2932, G-2931, G-2930, G-2929, G-2928, G-2927, EG12069, EG10807, AT5G23300, EG11963, EG11485, G-17991, G-3842, G-3841, G-15259, G-15258, G-2864, EG10330, EG10331, EG10332, EG10333, HP0193, HP0192, HP0191, EG10369, G-252, G-251, G-10240, G-637, G-636, G-635, G-634, GQT-5779, GQT-5777, GQT-5778, GQT-5776, AT3G02090, AT1G51980, AT5G13430, AT3G27240, ATMG00220, G-15262, G3O-31243, HS00029, HS11349, HS09867, HS00277, HS06753, HS10708, HS08128, HS09077, HS15855, HS05111, EG10934, EG10933, EG10932, EG10931, YDR178W, YKL141W, YKL148C, YLL041C, HS04095, HS01106, HS07690, HS07014, AT5G66760, AT5G40650, AT5G09600, AT4G32210, AT2G46505, AT1G47420, AT1G08480, AT5G62575, AT3G47833, AT2G46390, G-80517, G-80518, G-80513, G-80514, G-80515, G-80516, AT4G37830, AT2G47380, AT3G15640, AT1G80230, ATMG00730, ATMG00160, ATMG01360, Q0045, Q0250, Q0275, YGL187C, YNL052W, YHR051W, YMR256C, YLR395C, YDL067C, YLR038C, YGL191W, BSU14920, BSU14910, BSU14900, BSU14890, HS00026, HS00027, HS00028, HS05494, HS11312, HS06090, HS03462, HS05010, HS09158, HS03606, HS05498, HS05077, HS11040, HS08711, G-12464, G-12465, G-12466, AT4G20150, AT2G31490, AT2G27730, AT2G42310, AT3G57785, AT5G63510, AT3G48680, AT1G47260, AT5G66510, AT3G47930, ATMG00516, ATMG01120, ATMG00665, ATMG00513, ATMG00060, ATMG00510, AT1G49140, ATMG00070, AT5G52840, AT3G08610, AT2G47690, AT4G16450, AT2G02050, AT3G12260, AT3G03100, AT2G33220, AT5G67590, AT5G11770, AT1G79010, AT4G02580, AT2G20360, AT5G08530, AT5G37510, SYNPCC7942_1743, SYNPCC7942_1344, SYNPCC7942_1182, SYNPCC7942_1181, SYNPCC7942_1982, SYNPCC7942_2234, SYNPCC7942_0413, SYNPCC7942_1345, SYNPCC7942_1346, SYNPCC7942_1180, SYNPCC7942_1415, SYNPCC7942_1343, SYNPCC7942_1976, SYNPCC7942_1977, SYNPCC7942_2092, SYNPCC7942_2091, SYNPCC7942_2093, SYNPCC7942_2094, HS08459, HS11253, HS09641, HS03332, HS03864, HS07258, HS09799, HS09048, G66-32694, HS08339, HS00422, HS00036, HS00035, HS00034, HS00033, HS00032, HS00031, HS00030, HS00112, HS05364, HS03370, HS16402, HS05385, HS06589, HS04297, HS09632, HS00037, HS05206, G66-33023, HS10204, HS05539, HS04875, HS14193, HS06786, HS07466, HS09335, HS01908, HS09208, HS06175, HS00843, HS04271, HS01679, HS09306, HS03223, HS07729, EG12083, EG12084, EG12086, EG11774, EG12087, EG12089, EG12093, EG11773, EG12092, EG12091, EG12090, EG12088, EG12082, HS10326, EG12183, EG12414, EG12415, EG12416, EG10642, EG12153, BSU35710, BSU35700, G185E-5445, G-44675, BSU38530, G-44692, G-44722